Glycosylphosphatidylinositol (GPI)-anchor biosynthesis in Yarrowia lipolytica CLIB122
Subsystem of blankName (JBiaggi/GECKO), a genome-scale metabolic model of Yarrowia lipolytica CLIB122. It holds 7 reactions and 9 genes.

1. GPI-anchor assembly, step 2 (518)
   H2O + 6-(N-acetyl-alpha-D-glucosaminyl)-1-phosphatidyl-1D-myo-inositol <-> H+_p+1 + 6-(alpha-D-glucosaminyl)-1-phosphatidyl-1D-myo-inositol + acetate  (endoplasmic reticulum)
   Genes: YALI0E21934g

2. acylation of GPI inositol at 2 position, GPI-anchor assembly, step 3 (137)
   6-(alpha-D-glucosaminyl)-1-phosphatidyl-1D-myo-inositol + palmitoyl-CoA <-> 6-(alpha-D-glucosaminyl)-O-acyl-1-phosphatidyl-1D-myo-inositol + CoA  (endoplasmic reticulum)
   Genes: YALI0C23793g

3. GPI-anchor assembly, step 5 (519)
   6-(alpha-D-glucosaminyl)-O-acyl-1-phosphatidyl-1D-myo-inositol + dolichyl D-mannosyl phosphate_C26H47O9P(C5H8)n <-> dolichyl phosphate_C20H37O4P(C5H8)n + 6-O-[alpha-D-mannosyl-(1-4)-alpha-D-glucosaminyl]-O-acyl-1-phosphatidyl-1D-myo-inositol  (endoplasmic reticulum)
   Genes: YALI0A20922g and YALI0E17391g

4. GPI-anchor assembly, step 7 (521)
   dolichyl D-mannosyl phosphate_C26H47O9P(C5H8)n + 6-O-{2-O-[(2-aminoethyl)phosphoryl]-alpha-D-mannosyl-(1-4)-alpha-D-glucosaminyl}-O-acyl-1-phosphatidyl-1D-myo-inositol <-> dolichyl phosphate_C20H37O4P(C5H8)n + 6-O-{alpha-D-mannosyl-(1-6)-2-O-[(2-aminoethyl)phosphoryl]-alpha-D-mannosyl-(1-4)-alpha-D-glucosaminyl}-O-acyl-1-phosphatidyl-1D-myo-inositol  (endoplasmic reticulum)
   Genes: YALI0F11649g

5. GPI-anchor assembly, step 8 (522)
   dolichyl D-mannosyl phosphate_C26H47O9P(C5H8)n + 6-O-{alpha-D-mannosyl-(1-6)-2-O-[(2-aminoethyl)phosphoryl]-alpha-D-mannosyl-(1-4)-alpha-D-glucosaminyl}-O-acyl-1-phosphatidyl-1D-myo-inositol <-> 6-O-{alpha-D-mannosyl-(1-2)-alpha-D-mannosyl-(1-6)-2-O-[(2-aminoethyl)phosphoryl]-alpha-D-mannosyl-(1-4)-alpha-D-glucosaminyl}-O-acyl-1-phosphatidyl-1D-myo-inositol  (endoplasmic reticulum)
   Genes: YALI0D04202g

6. GPI-anchor assembly, step 9 (523)
   phosphatidylethanolamine + 6-O-{alpha-D-mannosyl-(1-2)-alpha-D-mannosyl-(1-6)-2-O-[(2-aminoethyl)phosphoryl]-alpha-D-mannosyl-(1-4)-alpha-D-glucosaminyl}-O-acyl-1-phosphatidyl-1D-myo-inositol <-> 6-[6-(2-aminoethylphosphoryl)-alpha-mannosyl-(1-6)-2-(2-aminoethylphosphoryl)-alpha-mannosyl-(1-6)-alpha-2-(2-aminoethylphosphoryl)mannosyl-(1-4)-alpha-glucosaminyl]-O-acyl-1-phosphatidyl-1D-myo-inositol + diglyceride  (endoplasmic reticulum)
   Genes: YALI0E03960g or YALI0E12089g

7. GPI-anchor assembly, step 6 (520)
   6-O-[alpha-D-mannosyl-(1-4)-alpha-D-glucosaminyl]-O-acyl-1-phosphatidyl-1D-myo-inositol + phosphatidylethanolamine <-> 6-O-{2-O-[(2-aminoethyl)phosphoryl]-alpha-D-mannosyl-(1-4)-alpha-D-glucosaminyl}-O-acyl-1-phosphatidyl-1D-myo-inositol  (endoplasmic reticulum)
   Genes: YALI0F20570g